Model Exported from COBRA Toolbox (HaijiaoShi/BIM): Alternate Carbon Metabolism
Organism: an organism or community that the file does not name
73 reactions and 69 genes.
The model file names no subsystems; reactions are grouped by the subsystem or pathway that their identifiers have in BiGG, VMH, KEGG or MetaCyc, so a group may be only a fragment of its pathway.

reaction | equation | compartment | EC | gene rule | PMID
DRBK: ribokinase | ATP + Deoxyribose -> 2-Deoxy-D-ribose 5-phosphate + ADP | cytosol | 2.7.1.15 | RTMO02207 | -
DRPA: 2-deoxy-D-ribose-5-phosphate acetaldehyde-lyase (D-glyceraldehyde-3-phosphate-forming) | 2-Deoxy-D-ribose 5-phosphate -> Acetaldehyde + Glyceraldehyde 3-phosphate | cytosol | 4.1.2.4 | RTMO04143 | -
DRPA_REV: 2-deoxy-D-ribose-5-phosphate acetaldehyde-lyase (D-glyceraldehyde-3-phosphate-forming) (reversible) | Acetaldehyde + Glyceraldehyde 3-phosphate -> 2-Deoxy-D-ribose 5-phosphate | cytosol | 4.1.2.4 | RTMO04143 | -
PPM2_REV: 2-deoxy-D-ribose 1-phosphate 1,5-phosphomutase (reversible) | 2-Deoxy-D-ribose 5-phosphate -> 2-Deoxy-D-ribose | cytosol | 5.4.2.7 | RTMO01099 | -
PPM2_No1: 2-deoxy-D-ribose 1-phosphate 1,5-phosphomutase (No1) | 2-Deoxy-D-ribose + 0.09609 prot_AOT13_RS16150 -> 2-Deoxy-D-ribose 5-phosphate | cytosol | 5.4.2.7 | RTMO01099 | -
ALDD2x_No1: Acetaldehyde:NAD+ oxidoreductase (No1) | Acetaldehyde + Water + NAD+ + 0.096759 prot_AOT13_RS05415 -> Acetate + 2 H+ + NADH | cytosol | 1.2.1.3, 1.2.1.5 | RTMO02613 or RTMO03923 or RTMO02577 or RTMO02625 or RTMO03151 or RTMO00551 or RTMO01884 | -
AGDC_REV_No1: N-Acetyl-D-glucosamine-6-phosphate amidohydrolase (reversible) (No1) | Acetate + D-Glucosamine + 0.15909 prot_AOT13_RS15960 -> N-Acetyl-D-glucosamine + Water | cytosol | 3.5.1.25 | RTMO01051 | -
AGDC_No1: N-Acetyl-D-glucosamine-6-phosphate amidohydrolase (No1) | N-Acetyl-D-glucosamine + Water + 0.67195 prot_AOT13_RS15960 -> Acetate + D-Glucosamine | cytosol | 3.5.1.25 | RTMO01051 | -
G6PDA_No1: D-glucosamine-6-phosphate ketol-isomerase(deaminating) (No1) | D-Glucosamine + Water + 0.1466 prot_AOT13_RS15955 -> D-Fructose 6-phosphate + Ammonium | cytosol | 3.5.99.6 | RTMO01048 | -
G6PDA_REV: D-glucosamine-6-phosphate ketol-isomerase(deaminating) (reversible) | D-Fructose 6-phosphate + Ammonium -> D-Glucosamine + Water | cytosol | 3.5.99.6 | RTMO01048 | -
MAN6PI_REV: D-mannose-6-phosphate aldose-ketose-isomerase (reversible) | D-Fructose 6-phosphate -> D-Mannose-6-phosphate | cytosol | 5.3.1.8 | RTMO00243 or RTMO02851 | -
MAN6PI_No1: D-mannose-6-phosphate aldose-ketose-isomerase (No1) | D-Mannose-6-phosphate + 0.032506 prot_AOT13_RS03270 -> D-Fructose 6-phosphate | cytosol | 5.3.1.8 | RTMO00243 or RTMO02851 | -
M1PD_REV_No1: D-Mannitol-1-phosphate:NAD+ 5-oxidoreductase (reversible) (No1) | D-Fructose 6-phosphate + H+ + NADH + 0.39746 prot_AOT13_RS11185 -> D-Mannitol + NAD+ | cytosol | 1.1.1.17 | RTMO01654 | -
M1PD_No1: D-Mannitol-1-phosphate:NAD+ 5-oxidoreductase (No1) | D-Mannitol + NAD+ + 0.35408 prot_AOT13_RS11185 -> D-Fructose 6-phosphate + H+ + NADH | cytosol | 1.1.1.17 | RTMO01654 | -
SBTPD_REV_No1: Sorbitol-6-phosphate dehydrogenase (reversible) (No1) | D-Fructose 6-phosphate + NADH + 0.0035146 prot_AOT13_RS18810 -> NAD+ + D-Sorbitol 6-phosphate | cytosol | 1.1.1.140 | RTMO06015 | -
SBTPD_No1: Sorbitol-6-phosphate dehydrogenase (No1) | NAD+ + D-Sorbitol 6-phosphate + 0.0099773 prot_AOT13_RS18810 -> D-Fructose 6-phosphate + NADH | cytosol | 1.1.1.140 | RTMO06015 | -
TGBPA_REV_No1: Tagatose-bisphosphate aldolase (reversible) (No1) | Glyceronephosphate + Glyceraldehyde 3-phosphate + 0.40156 prot_B4114_3104 -> D-Tagatose 1,6-bisphosphate | cytosol | 4.1.2.40 | RTMO06040 | -
TGBPA_No1: Tagatose-bisphosphate aldolase (No1) | D-Tagatose 1,6-bisphosphate + 0.80026 prot_B4114_3104 -> Glyceronephosphate + Glyceraldehyde 3-phosphate | cytosol | 4.1.2.40 | RTMO06040 | -
ALKP_REV: Glycerone phosphate phosphohydrolase (reversible) | Glyceronephosphate + Water -> Glycerone + H+ + Orthophosphate | cytosol | 3.1.3, 3.1.3.1, 3.1.3.2 | RTMO01667 | -
GLYCDx_REV: glycerol:NAD+ 2-oxidoreductase (reversible) | Glycerone + H+ + NADH -> Glycerol + NAD+ | cytosol | 1.1.1.6 | RTMO01554 or RTMO03920 | -
GLYK: ATP:glycerol 3-phosphotransferase | ATP + Glycerol -> ADP + sn-Glycerol + H+ | cytosol | 2.7.1.30 | RTMO03692 | -
G3PD2_No1: sn-Glycerol-3-phosphate:NADP+ 2-oxidoreductase (No1) | sn-Glycerol + NADP+ + 0.038688 prot_AOT13_RS15675 -> Glyceronephosphate + NADPH | cytosol | 1.1.1.94 | RTMO01003 | -
RMPA_REV_No1: Rhamnulose-1-phosphate aldolase (reversible) (No1) | Glyceronephosphate + L-Lactaldehyde + 0.025693 prot_AOT13_RS05125 -> H+ + L-Rhamnulose 1-phosphate | cytosol | 4.1.2.19 | RTMO06025 | -
RMPA_No1: Rhamnulose-1-phosphate aldolase (No1) | H+ + L-Rhamnulose 1-phosphate + 0.010903 prot_AOT13_RS05125 -> Glyceronephosphate + L-Lactaldehyde | cytosol | 4.1.2.19 | RTMO06025 | -
GLYCDx_No1: glycerol:NAD+ 2-oxidoreductase (No1) | Glycerol + NAD+ + 0.012981 prot_AOT13_RS07755 -> Glycerone + H+ + NADH | cytosol | 1.1.1.6 | RTMO01554 or RTMO03920 | -
OBTFL: propanoyl-CoA:formate C-propanoyltransferase | 2-Oxobutanoate + CoA + H+ -> Formate + Propanoyl-CoA | cytosol | 2.3.1, 2.3.1.54 | RTMO02835 or RTMO02836 | -
PTA2_No1: propanoyl-CoA:phosphate propanoyltransferase (No1) | Orthophosphate + Propanoyl-CoA + 0.16844 prot_DV712_00235 -> CoA + Propanoyl phosphate | cytosol | 2.3.1.222, 2.3.1.8 | RTMO04839 | -
TAG1PK: D-Tagatose-1-phosphate kinase | ATP + H+ + D-Tagatose 1-phosphate -> ADP + D-Tagatose 1,6-bisphosphate | cytosol | - | RTMO06039 | -
HOPNTAL_No1: 4-hydroxy-2-oxopentanoate pyruvate-lyase (acetaldehyde-forming) (No1) | pmet_HOPNTAL + 0.056518 prot_AOT13_RS16985 -> Acetaldehyde + H+ + Pyruvate | cytosol | 4.1.2, 4.1.2.n4, 4.1.3.39 | RTMO01252 or RTMO03547 or RTMO01887 | -
HOPNTAL_No2: 4-hydroxy-2-oxopentanoate pyruvate-lyase (acetaldehyde-forming) (No2) | pmet_HOPNTAL + 0.21948 prot_AOT13_RS14465 -> Acetaldehyde + H+ + Pyruvate | cytosol | 4.1.2, 4.1.2.n4, 4.1.3.39 | RTMO01252 or RTMO03547 or RTMO01887 | -
HOPNTAL_No3: 4-hydroxy-2-oxopentanoate pyruvate-lyase (acetaldehyde-forming) (No3) | pmet_HOPNTAL + 0.22149 prot_GTHT12_01478 -> Acetaldehyde + H+ + Pyruvate | cytosol | 4.1.2, 4.1.2.n4, 4.1.3.39 | RTMO01252 or RTMO03547 or RTMO01887 | -
MMM2_No1: (R)-Methylmalonyl-CoA CoA-carbonylmutase (No1) | 5 H+ + Succinyl-CoA + 0.06277 prot_AOT13_RS16315 -> L-Methylmalonyl-CoA | cytosol | 5.4.99.2 | RTMO04208 or RTMO03806 or RTMO01135 | -
MME_REV_No1: Methylmalonyl-CoA epimerase (reversible) (No1) | L-Methylmalonyl-CoA + 0.27039 prot_AOT13_RS16275 -> 4 H+ + (S)-2-Methyl-3-oxopropanoyl-CoA | cytosol | 5.1.99.1 | RTMO01130 | -
MME_No1: Methylmalonyl-CoA epimerase (No1) | 4 H+ + (S)-2-Methyl-3-oxopropanoyl-CoA + 0.27039 prot_AOT13_RS16275 -> L-Methylmalonyl-CoA | cytosol | 5.1.99.1 | RTMO01130 | -
ALKP_No1: Glycerone phosphate phosphohydrolase (No1) | 0.1299 prot_AOT13_RS07950 + pmet_ALKP -> Glyceronephosphate + Water | cytosol | 3.1.3, 3.1.3.1, 3.1.3.2 | RTMO01667 | - Closed in the default model.
ALKP_No2: Glycerone phosphate phosphohydrolase (No2) | 0.1299 prot_AOT13_RS07950 + pmet_ALKP -> Glyceronephosphate + Water | cytosol | 3.1.3, 3.1.3.1, 3.1.3.2 | RTMO01667 | - Closed in the default model.
ALKP_No3: Glycerone phosphate phosphohydrolase (No3) | pmet_ALKP + 0.0090833 prot_AOT13_RS11215 -> Glyceronephosphate + Water | cytosol | 3.1.3, 3.1.3.1, 3.1.3.2 | RTMO01667 | - Closed in the default model.
GNK_No1: ATP:D-Gluconate 6-phosphotransferase (No1) | ATP + D-Gluconate + 0.023456 prot_AOT13_RS11225 -> 6-Phospho-D-gluconate + ADP | cytosol | 2.7.1.12 | RTMO01669 | -
FRUK_No1: ATP:D-fructose-1-phosphate 6-phosphotransferase (No1) | ATP + D-Fructose 1-phosphate + 0.037111 prot_AOT13_RS11730 -> ADP + D-Fructose | cytosol | 2.7.1.56 | RTMO01784 | -
FFSD_No1: Sucrose 6-phosphate fructohydrolase (No1) | Water + H+ + Sucrose 6-phosphate + 0.0083347 prot_AOT13_RS03425 -> D-Fructose + Glucose 6-phosphate | cytosol | 3.2.1.26 | RTMO02808 | -
XYLI2_REV_No1: D-glucose aldose-ketose-isomerase (reversible) (No1) | D-Fructose + 0.11269 prot_AOT13_RS11585 -> D-Glucose | cytosol | 5.3.1.5 | RTMO01748 | -
XYLI2: D-glucose aldose-ketose-isomerase | D-Glucose -> D-Fructose | cytosol | 5.3.1.5 | RTMO01748 | -
PGMT_REV: alpha-D-glucose 1,6-phosphomutase (reversible) | Glucose 6-phosphate -> D-Glucose | cytosol | 5.4.2.2, 5.4.2.5, 5.4.2.8 | RTMO05282 or RTMO02036 | -
UGLT_REV_No1: UDP-glucose:alpha-D-galactose-1-phosphate uridylyltransferase (reversible) (No1) | D-Glucose + UDP-D-galactose + 0.084847 prot_AOT13_RS15335 -> Alpha-D-Galactose 1-phosphate + UDP-glucose | cytosol | 2.7.7.12 | RTMO12345 | -
UGLT_No1: UDP-glucose:alpha-D-galactose-1-phosphate uridylyltransferase (No1) | Alpha-D-Galactose 1-phosphate + UDP-glucose + 0.084847 prot_AOT13_RS15335 -> D-Glucose + UDP-D-galactose | cytosol | 2.7.7.12 | RTMO12345 | -
UDPG4E_REV_No1: UDP-glucose 4-epimerase (reversible) (No1) | UDP-D-galactose + 0.10414 prot_AOT13_RS01420 -> UDP-glucose | cytosol | 5.1.3.2 | RTMO02552 or RTMO02518 | -
UDPG4E: UDP-glucose 4-epimerase | UDP-glucose -> UDP-D-galactose | cytosol | 5.1.3.2 | RTMO02552 or RTMO02518 | -
GALKr_REV_No1: ATP:alpha-D-galactose 1-phosphotransferase (reversible) (No1) | ADP + Alpha-D-Galactose 1-phosphate + 0.054765 prot_AOT13_RS15345 -> ATP + D-Galactose | cytosol | 2.7.1.6 | RTMO02517 | -
GALKr_No1: ATP:alpha-D-galactose 1-phosphotransferase (No1) | ATP + D-Galactose + 0.061052 prot_AOT13_RS15345 -> ADP + Alpha-D-Galactose 1-phosphate | cytosol | 2.7.1.6 | RTMO02517 | -
AB6PGH_No1: Arbutin 6-phosphate glucohydrolase (No1) | Arbutin 6-phosphate + Water + H+ + 0.024746 prot_AOT13_RS15130 -> Glucose 6-phosphate + p-Benzenediol | cytosol | 3.2.1.86 | RTMO03636 or RTMO02650 | -
GALS3_No1: melibiose galactohydrolase (No1) | Water + melibiose + 0.01428 prot_AOT13_RS15355 -> D-Galactose + D-Glucose | cytosol | 3.2.1.22 | RTMO02513 | -
PGMT_No1: alpha-D-glucose 1,6-phosphomutase (No1) | 1.0792 prot_GTHT12_00895 + pmet_PGMT -> Glucose 6-phosphate | cytosol | 5.4.2.2, 5.4.2.5, 5.4.2.8 | RTMO05282 or RTMO02036 | -
PGMT_No2: alpha-D-glucose 1,6-phosphomutase (No2) | pmet_PGMT + 0.26604 prot_AOT13_RS06370 -> Glucose 6-phosphate | cytosol | 5.4.2.2, 5.4.2.5, 5.4.2.8 | RTMO05282 or RTMO02036 | -
PGMT_No3: alpha-D-glucose 1,6-phosphomutase (No3) | pmet_PGMT + 0.77979 prot_AOT13_RS12395 -> Glucose 6-phosphate | cytosol | 5.4.2.2, 5.4.2.5, 5.4.2.8 | RTMO05282 or RTMO02036 | -
PPM: D-Ribose 1,5-phosphomutase | Ribose 1-phosphate -> D-Ribose 5-phosphate | cytosol | 5.4.2, 5.4.2.2, 5.4.2.7 | RTMO05282 or RTMO02036 or RTMO01099 | -
PPM_REV: D-Ribose 1,5-phosphomutase (reversible) | D-Ribose 5-phosphate -> Ribose 1-phosphate | cytosol | 5.4.2, 5.4.2.2, 5.4.2.7 | RTMO05282 or RTMO02036 or RTMO01099 | -
RBP4E_REV: L-ribulose-5-phosphate 4-epimerase (reversible) | D-Xylulose 5-phosphate -> L-Ribulose 5-phosphate | cytosol | 5.1.3.4 | RTMO02157 | -
RBP4E_No1: L-ribulose-5-phosphate 4-epimerase (No1) | L-Ribulose 5-phosphate + 0.016451 prot_AOT13_RS11470 -> D-Xylulose 5-phosphate | cytosol | 5.1.3.4 | RTMO02157 | -
HPYRRy_No1: D-Glycerate:NADP+ 2-oxidoreductase (No1) | D-Glycerate + NADP+ + 11.919 prot_LR69_01325 -> H+ + Hydroxypyruvate + NADPH | cytosol | 1.1.1, 1.1.1.79, 1.1.1.81 | RTMO03094 | - Closed in the default model.
HPYRRy_REV_No1: D-Glycerate:NADP+ 2-oxidoreductase (reversible) (No1) | H+ + Hydroxypyruvate + NADPH + 0.43378 prot_LR69_01325 -> D-Glycerate + NADP+ | cytosol | 1.1.1, 1.1.1.79, 1.1.1.81 | RTMO03094 | -
XYLI1_No1: D-xylose aldose-ketose-isomerase (No1) | D-Xylose + 0.14785 prot_AOT13_RS11585 -> D-Xylulose | cytosol | 5.3.1.5 | RTMO01748 | -
XYLK_No1: ATP:D-xylulose 5-phosphotransferase (No1) | ATP + D-Xylulose + 0.10102 prot_AOT13_RS11590 -> ADP + D-Xylulose 5-phosphate | cytosol | 2.7.1.17 | RTMO01749 | -
XYLI1_REV_No1: D-xylose aldose-ketose-isomerase (reversible) (No1) | D-Xylulose + 0.14129 prot_AOT13_RS11585 -> D-Xylose | cytosol | 5.3.1.5 | RTMO01748 | -
ARAI_No1: L-Arabinose aldose-ketose-isomerase (No1) | L-Arabinose + 0.10432 prot_AOT13_RS11480 -> L-Ribulose | cytosol | 5.3.1.4, 5.3.1.5 | RTMO01728 | -
RBK_L1_No1: ATP:L-ribulose 5-phosphotransferase (No1) | ATP + L-Ribulose + 1.1704 prot_AOT13_RS11475 -> ADP + L-Ribulose 5-phosphate | cytosol | 2.7.1.16 | RTMO01727 | -
ARAI_REV_No1: L-Arabinose aldose-ketose-isomerase (reversible) (No1) | L-Ribulose + 0.09505 prot_AOT13_RS11480 -> L-Arabinose | cytosol | 5.3.1.4, 5.3.1.5 | RTMO01728 | -
ALCD4_No1: Butanal dehydrogenase (NADH) (No1) | 1-Butanol + NAD+ + 0.014139 prot_GHH_c02040 -> Butanal + H+ + NADH | cytosol | 1.1.1, 1.1.1.- | RTMO01107 or RTMO05206 or RTMO05835 or RTMO02261 or RTMO05629 or RTMO01643 or RTMO02259 or RTMO00898 or RTMO02260 or RTMO02545 or RTMO03137 or RTMO01041 or RTMO05158 or RTMO02838 | - Closed in the default model.
ALCD4_REV_No1: Butanal dehydrogenase (NADH) (reversible) (No1) | Butanal + H+ + NADH + 0.0046756 prot_GHH_c02040 -> 1-Butanol + NAD+ | cytosol | 1.1.1, 1.1.1.- | RTMO01107 or RTMO05206 or RTMO05835 or RTMO02261 or RTMO05629 or RTMO01643 or RTMO02259 or RTMO00898 or RTMO02260 or RTMO02545 or RTMO03137 or RTMO01041 or RTMO05158 or RTMO02838 | -
RMI_No1: L-rhamnose isomerase (No1) | L-rhamnose + 0.09179 prot_AOT13_RS05120 -> L-Rhamnulose | cytosol | 5.3.1.14 | RTMO06023 | -
RMK_No1: Rhamnulokinase (No1) | ATP + L-Rhamnulose + 0.16316 prot_AOT13_RS05115 -> ADP + H+ + L-Rhamnulose 1-phosphate | cytosol | 2.7.1.5 | RTMO06024 | -
RMI_REV_No1: L-rhamnose isomerase (reversible) (No1) | L-Rhamnulose + 0.076347 prot_AOT13_RS05120 -> L-rhamnose | cytosol | 5.3.1.14 | RTMO06023 | -
ALCD1_No1: NAD-dependent Methanol dehydrogenase (No1) | Methanol + NAD+ + 0.017341 prot_LR69_03482 -> Formaldehyde + H+ + NADH | cytosol | 1.1.1.244 | RTMO06037 | -
ALCD1_REV_No1: NAD-dependent Methanol dehydrogenase (reversible) (No1) | Formaldehyde + H+ + NADH + 0.0068282 prot_LR69_03482 -> Methanol + NAD+ | cytosol | 1.1.1.244 | RTMO06037 | -